A KEGG organism pathway
Organism: Thermococcus sp. AM4 (Prokaryotes > Archaea > Methanobacteriota > Thermococcus)
The steps and any description are KEGG's general ones. This genome's genes are matched to them by orthology.

Interactions and regulation (reference wiring, genes placed by orthology)
* TAM4_2437 [moaD]/TAM4_368 [moaD] binds TAM4_1131 [moeB].
* TAM4_2437 [moaD]/TAM4_368 [moaD] activates TAM4_1214 [MOCS2B].

Genes
* TAM4_1214: molybdopterin converting factor subunit 2 [K03635; EC 2.8.1.12]
* TAM4_135: molybdenum cofactor biosynthesis protein A [K03639; EC 4.1.99.22]
* TAM4_2437: Molybdenum cofactor biosynthesis protein MoaD [K03636]
* TAM4_368: Molybdopterin converting factor, small subunit [K03636]
* TAM4_1131: thiamine biosynthesis protein [K21029; EC 2.7.7.80]
* TAM4_591: molybdenum cofactor biosynthesis protein C [K03637; EC 4.6.1.17]
* TAM4_1663: Molybdenum cofactor biosynthesis protein MoaB [K03638; EC 2.7.7.75]
* TAM4_1529: Thiamine biosynthesis protein ThiI [K03151; EC 2.8.1.4]
* TAM4_1726: Thiamine biosynthesis protein ThiI-like protein [K03151; EC 2.8.1.4]
* TAM4_580: TtuB [K03154]

Name of this pathway: Sulfur relay system - Thermococcus sp. AM4
KEGG pathway tha04122
Class: Genetic Information Processing > Folding, sorting and degradation
